Amino Acid Metabolism in an organism or community that the file does not name
Subsystem of SRR9206200.asm1 (Gibbons-Lab/2021_microbiome_course_data), a genome-scale metabolic model of an organism or community that the file does not name. It holds 30 reactions and 20 genes.
The model file names no subsystems; reactions are grouped by the subsystem or pathway that their identifiers have in BiGG, VMH, KEGG or MetaCyc, so a group may be only a fragment of its pathway.

1. 2-Acetolactate methylmutase
   (S)-2-Acetolactate → 2-Oxo-3-hydroxyisovalerate  (cytosol)
   Genes: k141_26_35

2. (R)-2,3-Dihydroxy-3-methylbutanoate:NADP+ oxidoreductase
   (R)-2,3-Dihydroxy-3-methylbutanoate + NADP+ ⇌ 2-Oxo-3-hydroxyisovalerate + H+ + NADPH  (cytosol)
   Genes: k141_26_35

3. 2 methylbutanal dehydrogenase acid forming
   2 methylbutyraldehyde + H2O + NAD+ ⇌ 2 methyl butanoic acid + 2 H+ + NADH  (cytosol)

4. Acetolactate synthase, EC 2.2.1.6
   (S)-2-Acetolactate + Thiamine diphosphate ⇌ Hydroxy ethyl Thiamin diphosphate + Pyruvate  (cytosol)
   Genes: k141_26_33

5. O3-Acetyl-L-serine acetate-lyase (adding hydrogen sulfide)
   O-Acetyl-L-serine + Reduced thioredoxin + Thiosulfate → Acetate + L-Cysteine + Sulfite + Oxidized thioredoxin + H+  (cytosol)
   Genes: k141_55_103

6. L-alanine dehydrogenase, EC 1.4.1.1
   L-Alanine + H2O + NAD+ → H+ + NADH + Ammonium + Pyruvate  (cytosol)
   Genes: k141_68_4

7. Aspartate-semialdehyde dehydrogenase
   4-Phospho-L-aspartate + NADPH + H+ ⇌ L-Aspartate 4-semialdehyde + NADP+ + Phosphate  (cytosol)
   Genes: k141_24_46

8. Carboxyspermidine dehydrogenase, EC 1.5.1.43
   L-Aspartate 4-semialdehyde + H+ + NADPH + Putrescine → Carboxyspermidine + H2O + NADP+  (cytosol)
   Genes: k141_35_8

9. Carboxynorspermidine decarboxylase, EC 4.1.1.96
   Carboxyspermidine + H+ → CO2 + Spermidine  (cytosol)
   Genes: k141_35_10

10. Carbamoyl-phosphate synthase (glutamine-hydrolysing)
   2 ATP + L-Glutamine + H2O + Bicarbonate → 2 ADP + Carbamoyl phosphate + L-Glutamate + 2 H+ + Phosphate  (cytosol)
   Genes: k141_55_182 and k141_55_183

11. Chorismate synthase
   5-O-(1-Carboxyvinyl)-3-phosphoshikimate → Chorismate + Phosphate  (cytosol)
   Genes: k141_5_17

12. Homocitrate synthase
   Acetyl-CoA + 2-Oxoglutarate + H2O + 2 H+ → CoA + 2 Hydroxybutane 1 2 4 tricarboxylate C7H7O7  (cytosol)
   Genes: k141_26_25

13. Homoserine kinase
   ATP + L-Homoserine → ADP + O-Phospho-L-homoserine + H+  (cytosol)
   Genes: k141_26_31

14. 3-isopropylmalate dehydrogenase
   3-Carboxy-2-hydroxy-4-methylpentanoate + NAD+ → (2S)-2-isopropyl-3-oxosuccinate + H+ + NADH  (cytosol)
   Genes: k141_26_29

15. (2S)-2-isopropyl-3-oxosuccinate decarboxylation (spontaneous)
   (2S)-2-isopropyl-3-oxosuccinate + H+ → 4-Methyl-2-oxopentanoate + CO2  (cytosol)

16. L-Aspartate 2-oxoglutarate aminotransferase
   L-Arogenate + Oxaloacetate ⇌ L-Aspartate + Prephenate + H+  (cytosol)
   Genes: k141_42_30

17. Argininosuccinate synthase, reversible
   L-Aspartate + ATP + L-Citrulline → AMP + N(omega)-(L-Arginino)succinate + Diphosphate + H+  (cytosol)
   Genes: k141_43_45

18. L-Histidinol NAD oxidoreductase
   L-Histidinol + NAD+ → H+ + L-Histidinal + NADH  (cytosol)
   Genes: k141_42_29

19. L-Histidinal NAD oxidoreductase
   H2O + L-Histidinal + NAD+ → 2 H+ + L-Histidine + NADH  (cytosol)
   Genes: k141_42_29

20. Ornithine cyclodeaminase
   Ornithine → Ammonium + L-Proline  (cytosol)
   Genes: k141_43_36

21. Phosphoribosyl-ATP pyrophosphatase
   H2O + 1-(5-Phosphoribosyl)-ATP → Diphosphate + 1-(5-Phosphoribosyl)-AMP + H+  (cytosol)
   Genes: k141_42_35

22. 2 oxobutanoyl coa phosphotransacetylation
   2-Methylbutanoyl-CoA + Phosphate → 2 methylbutanoyl p + CoA  (cytosol)

23. 2 methylbutanoyl p acyl kinase
   2 methylbutanoyl p + ADP → 2 methyl butanoic acid + ATP  (cytosol)
   Genes: k141_5_61

24. Isovaleryl coa phosphotransacetylation
   Isovaleryl-CoA + Phosphate → CoA + Isovaleryl phosphate  (cytosol)

25. Isovaleryl p acyl kinase
   ADP + Isovaleryl phosphate → 3 methylbutanoic acid + ATP  (cytosol)
   Genes: k141_5_61

26. Isobutyryl phosphotransacetylase
   Isobutyryl-CoA + Phosphate → CoA + Isobutyryl phosphate  (cytosol)

27. Isobutyryl p acyl kinase
   ADP + Isobutyryl phosphate → 2 methylpropanoic acid + ATP  (cytosol)
   Genes: k141_5_61

28. 2 methylpropanoic acid transport H symport
   2 methylpropanoic acid [cytosol] + H+ [cytosol] ⇌ 2 methylpropanoic acid [extracellular space] + H+ [extracellular space]

29. Phospho-threonine phosphatase
   H2O + L-Threonine O-3-phosphate ⇌ Phosphate + L-Threonine  (cytosol)

30. Shikimate kinase
   ATP + Shikimate → ADP + Shikimate 5-phosphate + H+  (cytosol)
   Genes: k141_42_174

Genes: k141_26_35, k141_5_61, k141_26_33, k141_55_103, k141_68_4, k141_43_45, k141_24_46, k141_55_182, k141_55_183, k141_5_17, k141_35_10, k141_35_8, k141_26_25, k141_26_31, k141_26_29, k141_42_30, k141_42_29, k141_43_36, k141_42_35, k141_42_174